# Ascorbate and aldarate metabolism - Bacillus licheniformis DSM 13 = ATCC 14580
KEGG pathway bld00053
Organism: Bacillus licheniformis DSM 13 = ATCC 14580 (Prokaryotes > Bacteria > Bacilli > Bacillus)
Derived from the reference map by orthology, which does not show that the pathway is active here.
Class: Metabolism > Carbohydrate metabolism

## Reactions
- UDP-glucose => UDP-glucuronate. UDP-glucose + H2O + 2 NAD+ <=> UDP-glucuronate + 2 NADH + 2 H+ (R00286, EC 1.1.1.22). Catalysed by UDPglucose 6-dehydrogenase: tuaD (BLi03804).
- Ascorbate => L-Ascorbate 6-phosphate. Protein N(pi)-phospho-L-histidine + Ascorbate <=> Protein histidine + L-Ascorbate 6-phosphate (R07671, EC 2.7.1.194). Catalysed by ascorbate PTS system EIIA or EIIAB component: BLi00492; ascorbate PTS system EIIB component: BLi00493; ascorbate PTS system EIIC component: ulaA (BLi00494).
- L-Ribulose 5-phosphate <=> D-Xylulose 5-phosphate (R05850, EC 5.1.3.4). Catalysed by L-ribulose-5-phosphate 4-epimerase: araD1 (BLi02063), araD2 (BLi03026).
- D-Glucuronolactone <=> D-Glucarate. D-Glucuronolactone + NAD+ + 2 H2O <=> D-Glucarate + NADH + H+ (R02957, EC 1.2.1.3). Catalysed by aldehyde dehydrogenase (NAD+): dhaS (BLi02249), ywdH (BLi04011).
- D-Glucarate <=> 5-Dehydro-4-deoxy-D-glucarate. D-Glucarate <=> 5-Dehydro-4-deoxy-D-glucarate + H2O (R02752, EC 4.2.1.40). Catalysed by glucarate dehydratase: gudD (BLi00287).
- 5-Dehydro-4-deoxy-D-glucarate <=> 2,5-Dioxopentanoate. 5-Dehydro-4-deoxy-D-glucarate <=> 2,5-Dioxopentanoate + H2O + CO2 (R02279, EC 4.2.1.41). Catalysed by 5-dehydro-4-deoxyglucarate dehydratase: ycbC (BLi00284).
- 2,5-Dioxopentanoate <=> 2-Oxoglutarate. 2,5-Dioxopentanoate + NADP+ + H2O <=> 2-Oxoglutarate + NADPH + H+ (R00264, EC 1.2.1.3). Catalysed by aldehyde dehydrogenase (NAD+): dhaS, ywdH.
- D-Glucarate <=> 2-Dehydro-3-deoxy-D-glucarate. D-Glucarate <=> 2-Dehydro-3-deoxy-D-glucarate + H2O (R08056, EC 4.2.1.40). Catalysed by glucarate dehydratase: gudD.
- D-Galactaro-1,4-lactone <=> 5-Dehydro-4-deoxy-D-glucarate (R10847, EC 5.5.1.27). Catalysed by D-galactarolactone cycloisomerase: yitF (BLi02157).
- D-Galactarate <=> 5-Dehydro-4-deoxy-D-glucarate. D-Galactarate <=> 5-Dehydro-4-deoxy-D-glucarate + H2O (R05608, EC 4.2.1.42). Catalysed by galactarate dehydratase: garD (BLi00289).
